AGORA2 Staphylococcus aureus M1311: Starch and sucrose metabolism
Organism: Staphylococcus aureus M1311
5 reactions and 4 genes.

- H2O + Sucrose 6-phosphate => D-Fructose + D-Glucose 6-phosphate in the cytosol. beta-fructofuranosidase (EC 3.2.1.26), no gene assigned.
- H2O + Maltose => 2 D-glucose in the cytosol. Alpha-Glucosidase (EC 3.2.1.20), encoded by U7O_RS12730.
- H2O + Maltose 6-phosphate => D-Glucose 6-phosphate + D-glucose in the cytosol. maltose-6-phosphate hydrolase (EC 3.2.1.122), no gene assigned.
- Acetyl-CoA + Maltose <=> Acetyl-maltose + CoA in the cytosol. maltose O-acetyltransferase (EC 2.3.1.79), encoded by U7O_RS05855 or U7O_RS07375.
- H2O + alpha,alpha-Trehalose 6-phosphate => D-Glucose 6-phosphate + D-glucose in the cytosol. trehalose-6-phosphate hydrolase (EC 3.2.1.93), encoded by U7O_RS04445.